superpathway of chorismate metabolism in Bacteroidales bacterium UBA1219
Subsystem of 1950397.0 (lanl/friendlyNets), a genome-scale metabolic model of Bacteroidales bacterium UBA1219. It holds 4 reactions and 2 genes.
The model file names no subsystems; reactions are grouped by the subsystem or pathway that their identifiers have in BiGG, VMH, KEGG or MetaCyc, so a group may be only a fragment of its pathway.

reaction | equation | compartment | EC | gene rule | PMID
1,4-dihydroxy-2-naphthoate octaprenyltransferase | 1-4-Dihydroxy-2-naphthoate + Farnesylfarnesylgeraniol → 2-Demethylmenaquinol 8 + CO2 + PPi | cytosol | 2.5.1.74 | MDA3821459.1 | -
S-adenosylmethione:2-demthylmenaquinole methyltransferase (menaquinone 8) | S-Adenosyl-L-methionine + 2-Demethylmenaquinol 8 → S-Adenosyl-homocysteine + H+ + Menaquinol 8 | cytosol | 2.1.1.163 | - | -
GTP 7,8-8,9-dihydrolase | H2O + GTP → Formate + H+ + 7,8-Dihydroneopterin 3'-triphosphate | cytosol | 3.5.4.16 | MDA3822970.1 | -
5-demethylubiquinone-8 methyltransferase | S-Adenosyl-L-methionine + 2-Octaprenyl-3-methyl-5-hydroxy-6-methoxy-1,4-benzoquinone → S-Adenosyl-homocysteine + H+ + Ubiquinol-8 | cytosol | 2.1.1.64 | - | -